Biosynthesis of secondary metabolites - Perognathus longimembris pacificus (Pacific pocket mouse) (part 2 of 3)
KEGG pathway plop01110
Organism: Perognathus longimembris pacificus (Pacific pocket mouse) (Eukaryotes > Animals > Mammals > Rodents)
Projected from a reference pathway through KEGG orthologs, so not all of it need apply to this organism.

Further reactions:
* Oxaloacetate <=> Phosphoenolpyruvate. GTP + Oxaloacetate <=> GDP + Phosphoenolpyruvate + CO2 (R00431, EC 4.1.1.32). Catalysed by phosphoenolpyruvate carboxykinase (GTP): Pck1 (125353913), Pck2 (125363475).
* Oxaloacetate <=> Phosphoenolpyruvate. ITP + Oxaloacetate <=> IDP + Phosphoenolpyruvate + CO2 (R00726, EC 4.1.1.32). Catalysed by phosphoenolpyruvate carboxykinase (GTP): Pck1, Pck2.
* Sinapyl alcohol <=> Syringyl lignin (R03919, EC 1.11.1.7). Catalysed by peroxiredoxin 6: Prdx6 (125359557), 125360843.
* 3,4-Dihydroxy-L-phenylalanine <=> Dopamine. 3,4-Dihydroxy-L-phenylalanine <=> Dopamine + CO2 (R02080, EC 4.1.1.28). Catalysed by aromatic-L-amino-acid/L-tryptophan decarboxylase: Ddc.
* Dopamine <=> 3,4-Dihydroxyphenylacetaldehyde. Dopamine + H2O + Oxygen <=> 3,4-Dihydroxyphenylacetaldehyde + Ammonia + Hydrogen peroxide (R04300, EC 1.4.3.21, 1.4.3.4). Catalysed by monoamine oxidase: 125343382, Maob (125343918); primary-amine oxidase: 125366371, Aoc3 (125366372).
* L-Tyrosine <=> 3-(4-Hydroxyphenyl)pyruvate. L-Tyrosine + H2O + Oxygen <=> 3-(4-Hydroxyphenyl)pyruvate + Ammonia + Hydrogen peroxide (R00729, EC 1.4.3.2). Catalysed by L-amino-acid oxidase: 125355664, 125359440, Il4i1 (125368104).
* L-Tyrosine <=> 3,4-Dihydroxy-L-phenylalanine. L-Tyrosine + Oxygen <=> 3,4-Dihydroxy-L-phenylalanine + H2O (R00731, EC 1.14.18.1). Catalysed by tyrosinase: Tyr (125361622).
* L-Tyrosine <=> 3-(4-Hydroxyphenyl)pyruvate. L-Tyrosine + 2-Oxoglutarate <=> 3-(4-Hydroxyphenyl)pyruvate + L-Glutamate (R00734, EC 2.6.1.1, 2.6.1.5). Catalysed by tyrosine aminotransferase: Tat; aspartate aminotransferase, cytoplasmic: Got1l1, Got1; aspartate aminotransferase, mitochondrial: Got2.
* L-Tyrosine <=> Tyramine. L-Tyrosine <=> Tyramine + CO2 (R00736, EC 4.1.1.28). Catalysed by aromatic-L-amino-acid/L-tryptophan decarboxylase: Ddc.
* Tyramine <=> Dopamine. Tyramine + Oxygen + NADH + H+ <=> Dopamine + NAD+ + H2O (R02383, EC 1.14.18.1). Catalysed by tyrosinase: Tyr.
* Coniferyl alcohol <=> Guaiacyl lignin (R02596, EC 1.11.1.7). Catalysed by peroxiredoxin 6: Prdx6, 125360843.
* 4-Coumaryl alcohol <=> p-Hydroxyphenyl lignin (R04007, EC 1.11.1.7). Catalysed by peroxiredoxin 6: Prdx6, 125360843.
* Dimethylallyl diphosphate <=> tRNA containing 6-isopentenyladenosine. Dimethylallyl diphosphate + tRNA adenine <=> Diphosphate + tRNA containing 6-isopentenyladenosine (R01122, EC 2.5.1.75). Catalysed by tRNA dimethylallyltransferase: Trit1 (125354969).
* Menaquinone <=> Menaquinol. Menaquinone + H+ + NADH <=> Menaquinol + NAD+ (R02964, EC 1.6.5.2). Catalysed by NAD(P)H dehydrogenase (quinone): Nqo1 (125358235).
* Menaquinol <=> 2,3-Epoxymenaquinone. 2,3-Epoxymenaquinone + Gla protein + H2O <=> Menaquinol + Gla protein precursor + CO2 + Oxygen (R09991, EC 4.1.1.90). Catalysed by vitamin K-dependent gamma-carboxylase: Ggcx (125356225).
* Menaquinone <=> 2,3-Epoxymenaquinone. 2,3-Epoxymenaquinone + Dithiothreitol <=> Menaquinone + Oxidized dithiothreitol + H2O (R09992, EC 1.17.4.4). Catalysed by vitamin-K-epoxide reductase (warfarin-sensitive): Vkorc1l1 (125338758), Vkorc1 (125341148).
* Phylloquinol <=> Phylloquinone. Phylloquinone + NADH + H+ <=> Phylloquinol + NAD+ (R03816, EC 1.6.5.2). Catalysed by NAD(P)H dehydrogenase (quinone): Nqo1.
* Phylloquinone <=> Vitamin K1 epoxide. Phylloquinone + Oxidized dithiothreitol + H2O <=> Vitamin K1 epoxide + Dithiothreitol (R03511, EC 1.17.4.4). Catalysed by vitamin-K-epoxide reductase (warfarin-sensitive): Vkorc1l1, Vkorc1.
* Phylloquinol <=> Vitamin K1 epoxide. Gla protein + Vitamin K1 epoxide + H2O <=> Gla protein precursor + Phylloquinol + CO2 + Oxygen (R05144, EC 4.1.1.90). Catalysed by vitamin K-dependent gamma-carboxylase: Ggcx.
* L-Histidine <=> Histamine. L-Histidine <=> Histamine + CO2 (R01167, EC 4.1.1.22). Catalysed by histidine decarboxylase: Hdc (125340282).
* 2-Oxoglutarate <=> Succinyl-CoA. 2-Oxoglutarate + CoA + NAD+ <=> Succinyl-CoA + CO2 + NADH + H+ (R08549, EC 1.2.1.105). Catalysed by 2-oxoglutarate dehydrogenase E1 component: Ogdhl (125346598), Ogdh (125346620); dihydrolipoyl dehydrogenase: Dld; 2-oxoglutarate dehydrogenase E2 component (dihydrolipoamide succinyltransferase): Dlst (125362881).
* L-Glutamate <=> L-Glutamyl 5-phosphate. ATP + L-Glutamate <=> ADP + L-Glutamyl 5-phosphate (R00239, EC 2.7.2.11). Catalysed by delta-1-pyrroline-5-carboxylate synthetase: Aldh18a1 (125346226).
* L-Glutamate <=> N-Acetyl-L-glutamate. Acetyl-CoA + L-Glutamate <=> CoA + N-Acetyl-L-glutamate (R00259, EC 2.3.1.1). Catalysed by N-acetylglutamate synthase: Nags (125366376).
* Uroporphyrinogen I <=> Coproporphyrinogen I. Uroporphyrinogen I <=> Coproporphyrinogen I + 4 CO2 (R04972, EC 4.1.1.37). Catalysed by uroporphyrinogen decarboxylase: Urod.
* Coproporphyrinogen III <=> Coproporphyrin III. Coproporphyrinogen III + 3 Oxygen <=> Coproporphyrin III + 3 Hydrogen peroxide (R04178, EC 1.3.3.15). Catalysed by protoporphyrinogen/coproporphyrinogen III oxidase: Ppox.
* Heme <=> Biliverdin. Heme + 3 [Reduced NADPH---hemoprotein reductase] + 3 Oxygen <=> Biliverdin + CO + Fe2+ + 3 [Oxidized NADPH---hemoprotein reductase] + 3 H2O (R00311, EC 1.14.14.18). Catalysed by heme oxygenase 1: 125355674, Hmox1 (125358810); heme oxygenase 2: Hmox2 (125341185).
* Heme <=> Heme O. Heme + H2O + trans,trans-Farnesyl diphosphate <=> Heme O + Diphosphate (R07411, EC 2.5.1.141). Catalysed by heme o synthase: 125366174.
* Heme O <=> Heme A. Heme O + H2O + 2 Acceptor <=> Heme A + 2 Reduced acceptor (R07412, EC 1.17.99.9). Catalysed by heme a synthase: Cox15 (125346174).
* 3-Phospho-D-glycerate <=> 3-Phospho-D-glyceroyl phosphate. ATP + 3-Phospho-D-glycerate <=> ADP + 3-Phospho-D-glyceroyl phosphate (R01512, EC 2.7.2.3). Catalysed by phosphoglycerate kinase: Pgk1 (125343429), Pgk2 (125352493).
* 3-Phospho-D-glycerate <=> 3-Phosphonooxypyruvate. 3-Phospho-D-glycerate + NAD+ <=> 3-Phosphonooxypyruvate + NADH + H+ (R01513, EC 1.1.1.95). Catalysed by D-3-phosphoglycerate dehydrogenase / 2-oxoglutarate reductase: Phgdh (125355484).
* L-Serine <=> Pyruvate. L-Serine <=> Pyruvate + Ammonia (R00220, EC 4.3.1.17, 4.3.1.19). Catalysed by L-serine/L-threonine ammonia-lyase: Sds (125347981), Sdsl (125349088).
* L-Serine <=> O-Phospho-L-serine. O-Phospho-L-serine + H2O <=> L-Serine + Orthophosphate (R00582, EC 3.1.3.3). Catalysed by phosphoserine phosphatase: Psph (125338745).
* O-Phospho-L-serine <=> 3-Phosphonooxypyruvate. O-Phospho-L-serine + 2-Oxoglutarate <=> 3-Phosphonooxypyruvate + L-Glutamate (R04173, EC 2.6.1.52). Catalysed by phosphoserine aminotransferase: Psat1 (125340407).
* L-Serine <=> L-Cysteine. L-Serine + Hydrogen sulfide <=> L-Cysteine + H2O (R00891, EC 4.2.1.22). Catalysed by cystathionine beta-synthase: Cbs (125351424).
* L-Serine <=> L-Cystathionine. L-Serine + L-Homocysteine <=> L-Cystathionine + H2O (R01290, EC 4.2.1.22). Catalysed by cystathionine beta-synthase: Cbs.
* L-Cystathionine <=> L-Cysteine. L-Cystathionine + H2O <=> L-Cysteine + Ammonia + 2-Oxobutanoate (R01001, EC 4.4.1.1). Catalysed by cystathionine gamma-lyase: 125355295, 125355296.
* L-Cystathionine <=> L-Homocysteine. L-Cystathionine + H2O <=> L-Homocysteine + Ammonia + Pyruvate (R01286, EC 4.4.1.13). Catalysed by kynurenine---oxoglutarate transaminase / cysteine-S-conjugate beta-lyase / glutamine---phenylpyruvate transaminase: Kyat1 (125349996), Kyat3 (125355376).
* L-Homocysteine <=> L-Methionine. 5-Methyltetrahydrofolate + L-Homocysteine <=> Tetrahydrofolate + L-Methionine (R00946, EC 2.1.1.13). Catalysed by 5-methyltetrahydrofolate--homocysteine methyltransferase: Mtr (125366863).
* 2-Oxo-5-methylthiopentanoic acid <=> Homomethionine. 2-Oxo-5-methylthiopentanoic acid + L-Amino acid <=> Homomethionine + 2-Oxo acid (R08622, EC 2.6.1.-). Catalysed by branched-chain amino acid aminotransferase: Bcat2, Bcat1.
* L-Homocysteine <=> L-Methionine. Betaine + L-Homocysteine <=> N,N-Dimethylglycine + L-Methionine (R02821, EC 2.1.1.5). Catalysed by betaine-homocysteine S-methyltransferase: 125339895.
* D-Glycerate <=> 2-Phospho-D-glycerate. D-Glycerate + ATP <=> 2-Phospho-D-glycerate + ADP (R08572, EC 2.7.1.165). Catalysed by glycerate 2-kinase: Glyctk (125342484).
* 2-Phospho-D-glycerate <=> Phosphoenolpyruvate. 2-Phospho-D-glycerate <=> Phosphoenolpyruvate + H2O (R00658, EC 4.2.1.11). Catalysed by enolase 1/2/3: Eno1 (125354542), Eno3 (125365636); enolase 4: Eno4 (125346016).
* 2-Phospho-D-glycerate <=> 3-Phospho-D-glycerate (R01518, EC 5.4.2.11). Catalysed by 2,3-bisphosphoglycerate-dependent phosphoglycerate mutase: Pgam1 (125346203), Pgam2 (125346604); bisphosphoglycerate/phosphoglycerate mutase: Bpgm (125347168).
* Ammonia <=> L-Glutamine. L-Glutamine + H2O <=> L-Glutamate + Ammonia (R00256, EC 3.5.1.2, 6.3.5.5). Catalysed by glutaminase: Gls (125350459), Gls2 (125362698); carbamoyl-phosphate synthase / aspartate carbamoyltransferase / dihydroorotase: Cad.
* L-Proline <=> (S)-1-Pyrroline-5-carboxylate. L-Proline + NAD+ <=> (S)-1-Pyrroline-5-carboxylate + NADH + H+ (R01248, EC 1.5.1.2). Catalysed by pyrroline-5-carboxylate reductase: Pycr2 (125359913), Pycr3 (125360539), Pycr1 (125365539).
* L-Proline <=> (S)-1-Pyrroline-5-carboxylate. L-Proline + NADP+ <=> (S)-1-Pyrroline-5-carboxylate + NADPH + H+ (R01251, EC 1.5.1.2). Catalysed by pyrroline-5-carboxylate reductase: Pycr2, Pycr3, Pycr1.
* L-Proline <=> (S)-1-Pyrroline-5-carboxylate. L-Proline + Quinone <=> (S)-1-Pyrroline-5-carboxylate + Hydroquinone (R01253, EC 1.5.5.2). Catalysed by proline dehydrogenase: Prodh (125349387).
* ATP + Glycerol <=> ADP + sn-Glycerol 3-phosphate (R00847, EC 2.7.1.30). Catalysed by glycerol kinase: Gk (125343730), 125351159, Gk2 (125364766), 125366071.
* ATP + Glycerone <=> ADP + Glycerone phosphate (R01011, EC 2.7.1.29). Catalysed by triose/dihydroxyacetone kinase / FAD-AMP lyase (cyclizing): Tkfc (125362346).
* ADP <=> ATP. ATP + H2O <=> ADP + Orthophosphate (R00086, EC 3.6.1.15, 3.6.1.5, 3.6.1.-). Catalysed by adenosinetriphosphatase: 125345287, Entpd2 (125351541); apyrase: Entpd3 (125342529), Entpd1 (125346223), Entpd8 (125351836); nucleoside-triphosphatase: Ntpcr (125367159).
* ATP + 1-Acylglycerol <=> ADP + 1-Acyl-sn-glycerol 3-phosphate (R02757, EC 2.7.1.94). Catalysed by acylglycerol kinase: Agk (125347231).
* Links 1-Acylglycerol and Glycerol. 1-Acylglycerol + H2O <=> Glycerol + Fatty acid (R01351, EC 3.1.1.23). Catalysed by acylglycerol lipase: Mgll (125358865); abhydrolase domain-containing protein 16A: Abhd16a (125352775).
* Links Glycerol and D-Glyceraldehyde. Glycerol + NAD+ <=> D-Glyceraldehyde + NADH + H+ (R01036, EC 1.1.1.21). Catalysed by aldehyde reductase: 125345657, 125347166, Akr1b10 (125347167).
* Links D-Glyceraldehyde and D-Glycerate. D-Glyceraldehyde + NAD+ + H2O <=> D-Glycerate + NADH + H+ (R01752, EC 1.2.1.3). Catalysed by aldehyde dehydrogenase (NAD+): Aldh16a1, Aldh2, Aldh1b1, Aldh3a2; aldehyde dehydrogenase family 9 member A1: Aldh9a1; aldehyde dehydrogenase family 7 member A1: Aldh7a1.
* Links Glycerol and Triacylglycerol. Glycerol + Fatty acid <=> Triacylglycerol (R01350, EC 3.1.1.34). Catalysed by lipoprotein lipase: Lpl (125339735).
* Links Triacylglycerol and 1,2-Diacyl-sn-glycerol. Triacylglycerol + H2O <=> 1,2-Diacyl-sn-glycerol + Fatty acid (R02250, EC 3.1.1.3). Catalysed by bile salt-stimulated lipase: Cel (125350793); patatin-like phospholipase domain-containing protein 3: Pnpla3 (125357330); pancreatic lipase-related protein 1: 125346017; pancreatic lipase-related protein 2: 125342640; gastric triacylglycerol lipase: Lipf (125343083); patatin-like phospholipase domain-containing protein 2: Pnpla2 (125361806); hepatic triacylglycerol lipase: Lipc (125340429); endothelial lipase: Lipg (125363962).
* 1,2-Diacyl-sn-glycerol <=> Phosphatidate. Phosphatidate + H2O <=> 1,2-Diacyl-sn-glycerol + Orthophosphate (R02239, EC 3.1.3.4). Catalysed by phospholipid phosphatase: Plpp2 (125348549), Plpp3 (125355210), Plpp1 (125367813); phosphatidate phosphatase LPIN: Lpin3 (125353675), Lpin1 (125356727), Lpin2 (125364208); diacylglycerol diphosphate phosphatase / phosphatidate phosphatase: Plpp5 (125339242), Plpp4 (125342596).
* Phosphatidylserine <=> Phosphatidylethanolamine. Phosphatidylserine <=> Phosphatidylethanolamine + CO2 (R02055, EC 4.1.1.65). Catalysed by phosphatidylserine decarboxylase: Pisd (125349308).
* Phosphatidylethanolamine <=> Phosphatidate. Phosphatidylethanolamine + H2O <=> Ethanolamine + Phosphatidate (R02051, EC 3.1.4.4). Catalysed by phospholipase D1/2: Pld1 (125351980), Pld2 (125365880); phospholipase D3/4: Pld3 (125338978).
* Phosphatidate <=> CDP-diacylglycerol. CTP + Phosphatidate <=> Diphosphate + CDP-diacylglycerol (R01799, EC 2.7.7.41). Catalysed by phosphatidate cytidylyltransferase: Cds2 (125353287), Cds1 (125364706).
* Phosphatidylcholine <=> Phosphatidate. Phosphatidylcholine + H2O <=> Phosphatidate + Choline (R01310, EC 3.1.4.4). Catalysed by phospholipase D1/2: Pld1, Pld2; phospholipase D3/4: Pld3.
* Phosphatidate <=> 1-Acyl-sn-glycerol 3-phosphate. Phosphatidate + CoA <=> 1-Acyl-sn-glycerol 3-phosphate + Acyl-CoA (R02241, EC 2.3.1.51). Catalysed by lysophosphatidate acyltransferase: Agpat2 (125351130), Agpat1 (125352741); lysocardiolipin and lysophospholipid acyltransferase: Lclat1 (125356594); lysophospholipid acyltransferase 1/2: 125341194, Mboat1 (125352981), Mboat2 (125356752); lysophosphatidic acid acyltransferase / lysophosphatidylinositol acyltransferase: Agpat4 (125357472); lysophosphatidiate acyltransferase: Agpat5 (125339341).
* 1,2-Diacyl-sn-glycerol <=> Phosphatidate. ATP + 1,2-Diacyl-sn-glycerol <=> ADP + Phosphatidate (R02240, EC 2.7.1.107). Catalysed by diacylglycerol kinase (ATP): Dgkk (125343116), Dgkb (125345807), Dgki (125347186), Dgkh (125348240), Dgkd (125350165), Dgkg (125351905), Dgkz (125361212), Dgka (125363153), Dgkq (125364474), Dgke (125365798).
* Links Triacylglycerol and 1,2-Diacyl-sn-glycerol. Triacylglycerol + CoA <=> 1,2-Diacyl-sn-glycerol + Acyl-CoA (R02251, EC 2.3.1.20). Catalysed by diacylglycerol O-acyltransferase 1: Dgat1 (125360916); diacylglycerol O-acyltransferase 2: Dgat2 (125361512).
* Phosphatidylcholine <=> (9Z,12Z,15Z)-Octadecatrienoic acid. Phosphatidylcholine + H2O <=> 1-Acyl-sn-glycero-3-phosphocholine + (9Z,12Z,15Z)-Octadecatrienoic acid (R07859, EC 3.1.1.4). Catalysed by secretory phospholipase A2: 125341073, Pla2g12b (125346445), Pla2g1b (125347972), Pla2g3 (125349297), Pla2g2a (125354232), Pla2g5 (125354233), Pla2g2c (125354234), Pla2g2d (125354236), Pla2g2e (125355640), Pla2g2f (125355642); phospholipase B1, membrane-associated: Plb1 (125356606); cytosolic phospholipase A2: Pla2g4f (125340442), Pla2g4e (125340633), Pla2g4b (125340635), Pla2g4d (125340742), Pla2g4a (125359009), Pla2g4c (125368091); calcium-independent phospholipase A2: Pla2g6 (125347216); HRAS-like suppressor 3: 125362128.
* Phosphatidylcholine <=> (9Z,12Z,15Z)-Octadecatrienoic acid. Phosphatidylcholine + H2O <=> 2-Acyl-sn-glycero-3-phosphocholine + (9Z,12Z,15Z)-Octadecatrienoic acid (R07860, EC 3.1.1.32). Catalysed by HRAS-like suppressor 3: 125362128.
* Phosphatidylethanolamine <=> 1,2-Diacyl-sn-glycerol. Phosphatidylethanolamine + H2O <=> 1,2-Diacyl-sn-glycerol + Ethanolamine phosphate (R02052, EC 3.1.4.62). Catalysed by sphingomyelin synthase / ceramide phosphoethanolamine synthase / phosphatidylethanolamine phospholipase C: Sgms2 (125341416), Sgms1 (125346323); ceramide phosphoethanolamine synthase / phosphatidylethanolamine phospholipase C: Samd8 (125346490).
* Phosphatidylethanolamine <=> Phosphatidyl-N-methylethanolamine. S-Adenosyl-L-methionine + Phosphatidylethanolamine <=> S-Adenosyl-L-homocysteine + Phosphatidyl-N-methylethanolamine (R02056, EC 2.1.1.17). Catalysed by phosphatidylethanolamine/phosphatidyl-N-methylethanolamine N-methyltransferase: Pemt (125365494).
* Phosphatidyl-N-methylethanolamine <=> Phosphatidyl-N-dimethylethanolamine. S-Adenosyl-L-methionine + Phosphatidyl-N-methylethanolamine <=> S-Adenosyl-L-homocysteine + Phosphatidyl-N-dimethylethanolamine (R03424, EC 2.1.1.71). Catalysed by phosphatidylethanolamine/phosphatidyl-N-methylethanolamine N-methyltransferase: Pemt.
* Phosphatidyl-N-dimethylethanolamine <=> Phosphatidylcholine. S-Adenosyl-L-methionine + Phosphatidyl-N-dimethylethanolamine <=> S-Adenosyl-L-homocysteine + Phosphatidylcholine (R01320, EC 2.1.1.71). Catalysed by phosphatidylethanolamine/phosphatidyl-N-methylethanolamine N-methyltransferase: Pemt.
* Phosphatidylethanolamine <=> 1,2-Diacyl-sn-glycerol. CDP-ethanolamine + 1,2-Diacyl-sn-glycerol <=> CMP + Phosphatidylethanolamine (R02057, EC 2.7.8.1). Catalysed by ethanolaminephosphotransferase: Selenoi (125356659); choline/ethanolamine phosphotransferase: Cept1 (125355409).
* Phosphatidylserine <=> Phosphatidylethanolamine. Phosphatidylethanolamine + L-Serine <=> Phosphatidylserine + Ethanolamine (R07376, EC 2.7.8.29). Catalysed by phosphatidylserine synthase 2: Ptdss2 (125362331).
* ADP <=> ATP. ATP + NDP <=> ADP + Nucleoside triphosphate (R00331, EC 2.7.4.6). Catalysed by nucleoside-diphosphate kinase: Nme4 (125340747), Nme6 (125342404), Nme7 (125360107), 125366118, 125366119; adenylate/nucleoside-diphosphate kinase: Ak9 (125357542).
* L-Ornithine <=> L-Glutamate 5-semialdehyde. L-Ornithine + 2-Oxoglutarate <=> L-Glutamate 5-semialdehyde + L-Glutamate (R00667, EC 2.6.1.13). Catalysed by ornithine--oxo-acid transaminase: Oat (125345967).
* L-Glutamate 5-semialdehyde <=> L-Glutamyl 5-phosphate. L-Glutamate 5-semialdehyde + Orthophosphate + NADP+ <=> L-Glutamyl 5-phosphate + NADPH + H+ (R03313, EC 1.2.1.41). Catalysed by delta-1-pyrroline-5-carboxylate synthetase: Aldh18a1.
* N-Methylputrescine <=> 1-Methylpyrrolinium. N-Methylputrescine + Oxygen + H+ <=> 1-Methylpyrrolinium + Hydrogen peroxide + Ammonia (R04027, EC 1.4.3.21). Catalysed by primary-amine oxidase: 125366371, Aoc3.
* S-Adenosylmethioninamine + Putrescine <=> Spermidine. S-Adenosylmethioninamine + Putrescine <=> 5'-Methylthioadenosine + Spermidine (R01920, EC 2.5.1.16). Catalysed by spermidine synthase: Srm (125354219).
* sn-Glycerol 3-phosphate <=> Glycerone phosphate. sn-Glycerol 3-phosphate + NAD+ <=> Glycerone phosphate + NADH + H+ (R00842, EC 1.1.1.8). Catalysed by glycerol-3-phosphate dehydrogenase (NAD+): Gpd1l (125353135), Gpd1 (125364926).
* sn-Glycerol 3-phosphate <=> Glycerone phosphate. sn-Glycerol 3-phosphate + FAD <=> Glycerone phosphate + FADH2 (R00848, EC 1.1.5.3). Catalysed by glycerol-3-phosphate dehydrogenase: Gpd2 (125350656).
* sn-Glycerol 3-phosphate <=> 1-Acyl-sn-glycerol 3-phosphate. sn-Glycerol 3-phosphate + Acyl-CoA <=> 1-Acyl-sn-glycerol 3-phosphate + CoA (R00851, EC 2.3.1.15). Catalysed by glycerol-3-phosphate O-acyltransferase 1/2: Gpam (125346059), Gpat2 (125356072); glycerol-3-phosphate O-acyltransferase 3/4: Gpat4 (125339263), 125352404, Gpat3 (125364427).
* D-Ribulose 5-phosphate <=> D-Xylulose 5-phosphate (R01529, EC 5.1.3.1). Catalysed by ribulose-phosphate 3-epimerase: Rpe (125350344).
* 4-Hydroxy-3-polyprenylbenzoate <=> 3,4-Dihydroxy-5-polyprenylbenzoate. 4-Hydroxy-3-polyprenylbenzoate + 2 Reduced [2Fe-2S] ferredoxin + Oxygen + 2 H+ <=> 3,4-Dihydroxy-5-polyprenylbenzoate + 2 Oxidized [2Fe-2S] ferredoxin + H2O (R08770, EC 1.14.15.45). Catalysed by 4-hydroxy-3-polyprenylbenzoate 5-hydroxylase / 2-methoxy-6-polyprenylphenol 4-hydroxylase: Coq6 (125363617).
* 3,4-Dihydroxy-5-polyprenylbenzoate <=> 3-Methoxy-4-hydroxy-5-polyprenylbenzoate. 3,4-Dihydroxy-5-polyprenylbenzoate + S-Adenosyl-L-methionine <=> 3-Methoxy-4-hydroxy-5-polyprenylbenzoate + S-Adenosyl-L-homocysteine (R08771, EC 2.1.1.114). Catalysed by polyprenyldihydroxybenzoate methyltransferase / 3-demethylubiquinol 3-O-methyltransferase: Coq3 (125357110).
* 3-Methoxy-4-hydroxy-5-polyprenylbenzoate <=> 2-Polyprenyl-6-methoxyphenol. 3-Methoxy-4-hydroxy-5-polyprenylbenzoate <=> 2-Polyprenyl-6-methoxyphenol + CO2 (R08772, EC 4.1.1.130). Catalysed by 4-hydroxy-3-methoxy-5-polyprenylbenzoate decarboxylase: Coq4 (125349687).
* 2-Polyprenyl-6-methoxyphenol <=> 2-Polyprenyl-6-methoxy-1,4-benzoquinone. 2-Polyprenyl-6-methoxyphenol + Oxygen <=> 2-Polyprenyl-6-methoxy-1,4-benzoquinone + H2O (R08773, EC 1.14.13.-). Catalysed by 4-hydroxy-3-polyprenylbenzoate 5-hydroxylase / 2-methoxy-6-polyprenylphenol 4-hydroxylase: Coq6.
* 2-Polyprenyl-6-methoxy-1,4-benzoquinone <=> 2-Polyprenyl-3-methyl-6-methoxy-1,4-benzoquinone. 2-Polyprenyl-6-methoxy-1,4-benzoquinone + S-Adenosyl-L-methionine <=> 2-Polyprenyl-3-methyl-6-methoxy-1,4-benzoquinone + S-Adenosyl-L-homocysteine (R08774). Catalysed by 2-methoxy-6-polyprenyl-1,4-benzoquinol methylase: Coq5.
* 2-Polyprenyl-3-methyl-6-methoxy-1,4-benzoquinone <=> 2-Polyprenyl-3-methyl-5-hydroxy-6-methoxy-1,4-benzoquinone. 2-Polyprenyl-3-methyl-6-methoxy-1,4-benzoquinone + Reduced acceptor + Oxygen <=> 2-Polyprenyl-3-methyl-5-hydroxy-6-methoxy-1,4-benzoquinone + Acceptor + H2O (R08775, EC 1.14.13.-). Catalysed by 3-demethoxyubiquinol 3-hydroxylase: Coq7.
* 2-Polyprenyl-3-methyl-5-hydroxy-6-methoxy-1,4-benzoquinone <=> Ubiquinone. 2-Polyprenyl-3-methyl-5-hydroxy-6-methoxy-1,4-benzoquinone + S-Adenosyl-L-methionine <=> Ubiquinone + S-Adenosyl-L-homocysteine (R08781, EC 2.1.1.64). Catalysed by polyprenyldihydroxybenzoate methyltransferase / 3-demethylubiquinol 3-O-methyltransferase: Coq3.
* 2-Polyprenyl-3-methyl-6-methoxy-1,4-benzoquinone <=> 2-Polyprenyl-3-methyl-5-hydroxy-6-methoxy-1,4-benzoquinone. 2-Polyprenyl-3-methyl-6-methoxy-1,4-benzoquinone + NADH + Oxygen <=> 2-Polyprenyl-3-methyl-5-hydroxy-6-methoxy-1,4-benzoquinone + NAD+ + H2O (R13408, EC 1.14.13.253). Catalysed by 3-demethoxyubiquinone 3-hydroxylase (NADH): Coq7.
* D-Fructose 6-phosphate <=> D-Fructose 1,6-bisphosphate. ATP + D-Fructose 6-phosphate <=> ADP + D-Fructose 1,6-bisphosphate (R00756, EC 2.7.1.11). Catalysed by 6-phosphofructokinase 1: Pfkl (125351410), Pfkm (125365455), Pfkp (125366770).
* D-Fructose 1,6-bisphosphate <=> Glycerone phosphate + D-Glyceraldehyde 3-phosphate (R01068, EC 4.1.2.13). Catalysed by fructose-bisphosphate aldolase, class I: Aldoa (125340496), Aldob (125346054), Aldoc (125365453).
* D-Glyceraldehyde 3-phosphate <=> Glycerone phosphate (R01015, EC 5.3.1.1). Catalysed by triosephosphate isomerase (TIM): Tpi1 (125352334).
* D-Glyceraldehyde 3-phosphate <=> 3-Phospho-D-glyceroyl phosphate. D-Glyceraldehyde 3-phosphate + Orthophosphate + NAD+ <=> 3-Phospho-D-glyceroyl phosphate + NADH + H+ (R01061, EC 1.2.1.12). Catalysed by glyceraldehyde-3-phosphate dehydrogenase (phosphorylating), spermatogenic: Gapdhs (125338695).
* D-Glyceraldehyde 3-phosphate + D-Fructose 6-phosphate <=> D-Erythrose 4-phosphate + D-Xylulose 5-phosphate. D-Fructose 6-phosphate + D-Glyceraldehyde 3-phosphate <=> D-Erythrose 4-phosphate + D-Xylulose 5-phosphate (R01067, EC 2.2.1.1). Catalysed by transketolase: Tktl2 (125339362), Tktl1 (125344055), Tkt (125358587).
* D-Glyceraldehyde 3-phosphate + Sedoheptulose 7-phosphate <=> D-Xylulose 5-phosphate + D-Ribose 5-phosphate. Sedoheptulose 7-phosphate + D-Glyceraldehyde 3-phosphate <=> D-Ribose 5-phosphate + D-Xylulose 5-phosphate (R01641, EC 2.2.1.1). Catalysed by transketolase: Tktl2, Tktl1, Tkt.
* D-Ribose 5-phosphate <=> 5-Phospho-alpha-D-ribose 1-diphosphate. ATP + D-Ribose 5-phosphate <=> AMP + 5-Phospho-alpha-D-ribose 1-diphosphate (R01049, EC 2.7.6.1). Catalysed by ribose-phosphate pyrophosphokinase: Prps2 (125343441), Prps1 (125343842), Prps1l1 (125345802), 125355596.
* D-Ribose 5-phosphate <=> D-Ribulose 5-phosphate (R01056, EC 5.3.1.6). Catalysed by ribose 5-phosphate isomerase A: Rpia (125356189).
* D-Glyceraldehyde 3-phosphate + Sedoheptulose 7-phosphate <=> D-Erythrose 4-phosphate + D-Fructose 6-phosphate. Sedoheptulose 7-phosphate + D-Glyceraldehyde 3-phosphate <=> D-Erythrose 4-phosphate + D-Fructose 6-phosphate (R08575, EC 2.2.1.2). Catalysed by transaldolase: Taldo1 (125361222).
* D-Fructose 6-phosphate <=> D-Fructose 1,6-bisphosphate. D-Fructose 1,6-bisphosphate + H2O <=> D-Fructose 6-phosphate + Orthophosphate (R00762, EC 3.1.3.11). Catalysed by fructose-1,6-bisphosphatase I: Fbp2 (125339673), Fbp1 (125339675).
* L-2-Aminoadipate <=> 2-Oxoadipate. L-2-Aminoadipate + 2-Oxoglutarate <=> 2-Oxoadipate + L-Glutamate (R01939, EC 2.6.1.39). Catalysed by kynurenine/2-aminoadipate aminotransferase: Aadat (125339455).
* 2-Oxoadipate <=> Glutaryl-CoA. 2-Oxoadipate + CoA + NAD+ <=> Glutaryl-CoA + CO2 + NADH + H+ (R01933, EC 1.2.1.-). Catalysed by dihydrolipoyl dehydrogenase: Dld; 2-oxoglutarate dehydrogenase E2 component (dihydrolipoamide succinyltransferase): Dlst; 2-oxoadipate dehydrogenase E1 component: Dhtkd1 (125366826).
* Glutaryl-CoA <=> Crotonoyl-CoA. Glutaryl-CoA + Electron-transferring flavoprotein <=> Crotonoyl-CoA + Reduced electron-transferring flavoprotein + CO2 (R02488, EC 1.3.8.6). Catalysed by glutaryl-CoA dehydrogenase: Gcdh (125348826).
* L-2-Aminoadipate 6-semialdehyde <=> N6-(L-1,3-Dicarboxypropyl)-L-lysine. N6-(L-1,3-Dicarboxypropyl)-L-lysine + NAD+ + H2O <=> L-Glutamate + L-2-Aminoadipate 6-semialdehyde + NADH + H+ (R02313, EC 1.5.1.9). Catalysed by alpha-aminoadipic semialdehyde synthase: Aass (125347072).
